cob(II)yrinate a,c-diamide biosynthesis I (early cobalt insertion) in an organism or community that the file does not name
Subsystem of bsubtilis (hollowjellyfish0405/GEM-Analysis-gapseq-AlphaGEM-Zebrafish), a genome-scale metabolic model of an organism or community that the file does not name. It holds 4 reactions and 3 genes.

1. S-Adenosyl-L-methionine:uroporphyrin-III C-methyltransferase, EC 2.1.1.107
   2 S-Adenosyl-L-methionine + UroporphyrinogenIII ⇌ H+ + 2 S-Adenosyl-homocysteine + Precorrin 2  (cytosol)
   Genes: sp_O34744_O34744 or sp_P42437_P42437
   KEGG R03194; MetaNetX MNXR105137

2. S-adenosyl-L-methionine:uroporphyrinogen-III C-methyltransferase, EC 2.1.1.107
   S-Adenosyl-L-methionine + UroporphyrinogenIII ⇌ H+ + S-Adenosyl-homocysteine + Precorrin 1  (cytosol)
   Genes: sp_O34744_O34744 or sp_P42437_P42437
   KEGG R07237; MetaNetX MNXR110922

3. S-adenosyl-L-methionine:precorrin-1 C-methyltransferase, EC 2.1.1.107
   S-Adenosyl-L-methionine + Precorrin 1 ⇌ S-Adenosyl-homocysteine + Precorrin 2  (cytosol)
   Genes: sp_O34744_O34744 or sp_P42437_P42437
   KEGG R07238; MetaNetX MNXR110923

4. S-Adenosyl-L-methionine:uroporphyrin-III C-methyltransferase, EC 1.3.1.76
   NAD + Precorrin 2 → 2 H+ + NADH + Sirohydrochlorin  (cytosol)
   Genes: sp_O34813_O34813
   KEGG R03947; MetaNetX MNXR104373

Genes: sp_O34744_O34744, sp_P42437_P42437, sp_O34813_O34813